Purine metabolism in an organism or community that the file does not name
Subsystem of JX_bin_9_pep (JianfengLiu1/Biohydrogen_GEMs_iMeta), a genome-scale metabolic model of an organism or community that the file does not name. It holds 5 reactions and 2 genes.
The model file names no subsystems; reactions are grouped by the subsystem or pathway that their identifiers have in BiGG, VMH, KEGG or MetaCyc, so a group may be only a fragment of its pathway.

- ATP + Deoxyadenosine -> ADP + DAMP + H+ in the cytosol. Deoxyadenosine kinase (EC 2.7.1.145, 2.7.1.74, 2.7.1.76), no gene assigned.
- ATP + Deoxyguanosine -> ADP + DGMP + H+ in the cytosol. Deoxyguanosine kinase (EC 2.7.1.113, 2.7.1.145, 2.7.1.74), no gene assigned.
- ATP + GTP + 6 H+ -> AMP + PppGpp in the cytosol. GDPDPKE, encoded by JX_bin_9_GM000603.
- H2O + PppGpp -> GTP + 7 H+ + Diphosphate in the cytosol. PPGPPDPE, encoded by JX_bin_9_GM000603.
- ATP + IDP <-> ADP + ITP in the cytosol. Nucleoside diphosphate kinase  ATPIDP (EC 2.7.4.6), encoded by JX_bin_9_GM001034.